# Carbon fixation in photosynthetic organisms - Undibacterium sp. YM2
KEGG pathway uny00710
Organism: Undibacterium sp. YM2 (Prokaryotes > Bacteria > Betaproteobacteria > Undibacterium)
The steps and any description are KEGG's general ones. This genome's genes are matched to them by orthology.
Only part of this genome's gene assignments is listed here.
Class: Metabolism > Energy metabolism

## CAM (Crassulacean acid metabolism), dark (module M00168, complete in this genome)
Step 1: Phosphoenolpyruvate + CO2 => Oxaloacetate. Orthophosphate + Oxaloacetate <=> H2O + Phosphoenolpyruvate + CO2 (R00345, EC 4.1.1.31). Catalysed by phosphoenolpyruvate carboxylase: ppc (UNDYM_3317).
Step 2: Oxaloacetate => (S)-Malate. (S)-Malate + NAD+ <=> Oxaloacetate + NADH + H+ (R00342, EC 1.1.1.37). Catalysed by malate dehydrogenase: mdH (UNDYM_2802).

## Reductive pentose phosphate cycle (Calvin cycle) (module M00165, partly present)
Step 1: CO2 + D-Ribulose 1,5-bisphosphate => 3-Phospho-D-glycerate. Reaction R00024.
Step 2: 3-Phospho-D-glycerate => 3-Phospho-D-glyceroyl phosphate. ATP + 3-Phospho-D-glycerate <=> ADP + 3-Phospho-D-glyceroyl phosphate (R01512, EC 2.7.2.3). Catalysed by phosphoglycerate kinase: pgk (UNDYM_3867).
Step 3: 3-Phospho-D-glyceroyl phosphate => D-Glyceraldehyde 3-phosphate. D-Glyceraldehyde 3-phosphate + Orthophosphate + NAD+ <=> 3-Phospho-D-glyceroyl phosphate + NADH + H+ (R01061, EC 1.2.1.12). Catalysed by glyceraldehyde 3-phosphate dehydrogenase (phosphorylating): hexC (UNDYM_1845).
Step 4: D-Glyceraldehyde 3-phosphate <=> Glycerone phosphate (R01015, EC 5.3.1.1). Catalysed by triosephosphate isomerase (TIM): tpiA (UNDYM_3095).
Step 5: D-Glyceraldehyde 3-phosphate + Glycerone phosphate => D-Fructose 1,6-bisphosphate. D-Fructose 1,6-bisphosphate <=> Glycerone phosphate + D-Glyceraldehyde 3-phosphate (R01068, EC 4.1.2.13). Catalysed by fructose-bisphosphate aldolase, class II: cbbA (UNDYM_3865).
Step 6: D-Fructose 1,6-bisphosphate => D-Fructose 6-phosphate. D-Fructose 1,6-bisphosphate + H2O <=> D-Fructose 6-phosphate + Orthophosphate (R00762, EC 3.1.3.11). Catalysed by fructose-1,6-bisphosphatase I: fbp (UNDYM_3330).
Step 7: D-Fructose 6-phosphate + D-Glyceraldehyde 3-phosphate <=> D-Erythrose 4-phosphate + D-Xylulose 5-phosphate (R01067, EC 2.2.1.1). Catalysed by transketolase: tktA (UNDYM_1843).
Step 8: D-Erythrose 4-phosphate + Glycerone phosphate => Sedoheptulose 1,7-bisphosphate. Sedoheptulose 1,7-bisphosphate <=> Glycerone phosphate + D-Erythrose 4-phosphate (R01829, EC 4.1.2.13). Catalysed by fructose-bisphosphate aldolase, class II: cbbA.
Step 9: From the product of step 7: D-Erythrose 4-phosphate + D-Fructose 6-phosphate => Sedoheptulose 7-phosphate + D-Glyceraldehyde 3-phosphate. Sedoheptulose 7-phosphate + D-Glyceraldehyde 3-phosphate <=> D-Erythrose 4-phosphate + D-Fructose 6-phosphate (R08575, EC 2.2.1.2). Catalysed by transaldolase: tal (UNDYM_1874).
Step 10: From the product of step 8: Sedoheptulose 1,7-bisphosphate => Sedoheptulose 7-phosphate. Reaction R01845.
Step 11: Sedoheptulose 7-phosphate + D-Glyceraldehyde 3-phosphate <=> D-Ribose 5-phosphate + D-Xylulose 5-phosphate (R01641, EC 2.2.1.1). Catalysed by transketolase: tktA.
Step 12: D-Ribose 5-phosphate <=> D-Ribulose 5-phosphate (R01056, EC 5.3.1.6). Catalysed by ribose 5-phosphate isomerase A: rpiA (UNDYM_2907).
Step 13: From the product of step 11: D-Xylulose 5-phosphate => D-Ribulose 5-phosphate. D-Ribulose 5-phosphate <=> D-Xylulose 5-phosphate (R01529, EC 5.1.3.1). Catalysed by ribulose-phosphate 3-epimerase: rpe (UNDYM_4807).
Step 14: D-Ribulose 5-phosphate => D-Ribulose 1,5-bisphosphate. Reaction R01523.

## Further reactions
- (S)-Malate <=> Pyruvate + CO2. (S)-Malate + NADP+ <=> Pyruvate + CO2 + NADPH + H+ (R00216, EC 1.1.1.40). Catalysed by malate dehydrogenase (oxaloacetate-decarboxylating)(NADP+): maeB (UNDYM_1932).

## Modules complete in this genome
- CAM (Crassulacean acid metabolism), dark (M00168)
